Lysine degradation in an organism or community that the file does not name
Subsystem of Full_Data_Base.xml (MarindeMasLab/THG_The-Human-GEM-protocol), a genome-scale metabolic model of an organism or community that the file does not name. It holds 37 reactions and 59 genes.

1. R03875_cytosol, EC 2.1.1.367
   Protein lysine + S-Adenosyl-L-methionine => Protein N6-methyl-L-lysine + S-Adenosyl-L-homocysteine + H+  (cytosol)
   Genes: KMT5A or KMT2D or SETD1B or KMT2E or ASH1L or PRDM7 or EHMT1 or SUV39H1 or SMYD2 or MECOM or SMYD1 or SETD1A or SETMAR or KMT2C or PRDM9 or SETD2 or EHMT2 or KMT2B or KMT2A or EZH1 or SMYD3 or SETD7 or SETDB2 or EZH2 or PRDM16 or SUV39H2 or NSD2 or NSD1 or NSD3 or DOT1L

2. R04866_cytosol, EC 2.1.1.354
   S-Adenosyl-L-methionine + Protein N6-methyl-L-lysine => S-Adenosyl-L-homocysteine + Protein N6,N6-dimethyl-L-lysine + H+  (cytosol)
   Genes: KMT2D or SETD1B or KMT2E or ASH1L or PRDM7 or EHMT1 or SUV39H1 or SMYD2 or SMYD1 or SETD1A or SETMAR or KMT2C or PRDM9 or KMT5C or SETD2 or EHMT2 or KMT2B or KMT2A or EZH1 or SMYD3 or SETDB2 or EZH2 or SUV39H2 or NSD2 or NSD1 or NSD3 or DOT1L

3. R04867_cytosol, EC 2.1.1.354
   S-Adenosyl-L-methionine + Protein N6,N6-dimethyl-L-lysine => S-Adenosyl-L-homocysteine + Protein N6,N6,N6-trimethyl-L-lysine + H+  (cytosol)
   Genes: KMT2D or SETD1B or KMT2E or ASH1L or PRDM7 or EHMT1 or SUV39H1 or SMYD2 or SMYD1 or SETD1A or SETMAR or SETDB1 or KMT2C or PRDM9 or SETD2 or EHMT2 or KMT2B or KMT2A or EZH1 or SMYD3 or SETDB2 or EZH2 or SUV39H2 or NSD2 or NSD1 or NSD3 or DOT1L

4. R03875_nucleus, EC 2.1.1.367
   Protein lysine + S-Adenosyl-L-methionine => Protein N6-methyl-L-lysine + S-Adenosyl-L-homocysteine + H+  (nucleus)
   Genes: KMT5A or KMT2D or KMT2E or ASH1L or PRDM7 or EHMT1 or SMYD2 or MECOM or SMYD1 or KMT2C or PRDM9 or SETD2 or EHMT2 or KMT2B or KMT2A or EZH1 or SMYD3 or PRDM2 or SETD7 or EZH2 or NSD2 or NSD1 or NSD3 or DOT1L

5. R04866_nucleus, EC 2.1.1.354
   S-Adenosyl-L-methionine + Protein N6-methyl-L-lysine => S-Adenosyl-L-homocysteine + Protein N6,N6-dimethyl-L-lysine + H+  (nucleus)
   Genes: KMT2D or KMT2E or ASH1L or PRDM7 or EHMT1 or SMYD2 or SMYD1 or KMT5B or KMT2C or PRDM9 or KMT5C or SETD2 or EHMT2 or KMT2B or KMT2A or EZH1 or SMYD3 or PRDM2 or EZH2 or NSD2 or NSD1 or NSD3 or DOT1L

6. R04867_nucleus, EC 2.1.1.354
   S-Adenosyl-L-methionine + Protein N6,N6-dimethyl-L-lysine => S-Adenosyl-L-homocysteine + Protein N6,N6,N6-trimethyl-L-lysine + H+  (nucleus)
   Genes: KMT2D or KMT2E or ASH1L or PRDM7 or EHMT1 or SMYD2 or SMYD1 or KMT2C or PRDM9 or SETD2 or EHMT2 or KMT2B or KMT2A or EZH1 or SMYD3 or PRDM2 or EZH2 or NSD2 or NSD1 or NSD3 or DOT1L

7. R03875_golgi apparatus, EC 2.1.1.367
   Protein lysine + S-Adenosyl-L-methionine => Protein N6-methyl-L-lysine + S-Adenosyl-L-homocysteine + H+  (Golgi apparatus)
   Genes: ASH1L or PRDM2

8. R04866_golgi apparatus, EC 2.1.1.354
   S-Adenosyl-L-methionine + Protein N6-methyl-L-lysine => S-Adenosyl-L-homocysteine + Protein N6,N6-dimethyl-L-lysine + H+  (Golgi apparatus)
   Genes: ASH1L or PRDM2

9. R04867_golgi apparatus, EC 2.1.1.354
   S-Adenosyl-L-methionine + Protein N6,N6-dimethyl-L-lysine => S-Adenosyl-L-homocysteine + Protein N6,N6,N6-trimethyl-L-lysine + H+  (Golgi apparatus)
   Genes: ASH1L or PRDM2

10. R03376_golgi apparatus, EC 1.14.11.4
   Protein lysine + 2-Oxoglutarate + Oxygen => Procollagen 5-hydroxy-L-lysine + Succinate + CO2  (Golgi apparatus)
   Genes: PLOD3

11. R03380_golgi apparatus, EC 2.4.1.50
   UDP-alpha-D-galactose + Procollagen 5-hydroxy-L-lysine => UDP + 5-(D-Galactosyloxy)-L-lysine-procollagen + H+  (Golgi apparatus)
   Genes: PLOD3

12. R03376_extracellular, EC 1.14.11.4
   Protein lysine + 2-Oxoglutarate + Oxygen => Procollagen 5-hydroxy-L-lysine + Succinate + CO2  (extracellular space)
   Genes: PLOD3 or PLOD2 or PLOD1

13. R03380_extracellular, EC 2.4.1.50
   UDP-alpha-D-galactose + Procollagen 5-hydroxy-L-lysine => UDP + 5-(D-Galactosyloxy)-L-lysine-procollagen + H+  (extracellular space)
   Genes: PLOD3 or PLOD2 or PLOD1

14. R03376_endoplasmic reticulum, EC 1.14.11.4
   Protein lysine + 2-Oxoglutarate + Oxygen => Procollagen 5-hydroxy-L-lysine + Succinate + CO2  (endoplasmic reticulum)
   Genes: PLOD3 or PLOD2 or PLOD1

15. R03380_endoplasmic reticulum, EC 2.4.1.50
   UDP-alpha-D-galactose + Procollagen 5-hydroxy-L-lysine => UDP + 5-(D-Galactosyloxy)-L-lysine-procollagen + H+  (endoplasmic reticulum)
   Genes: PLOD3 or PLOD2 or PLOD1

16. R02488_mitochondria, EC 1.3.8.6
   44 Glutaryl-CoA + 21 Electron-transferring flavoprotein => 44 Crotonoyl-CoA + 8 Reduced electron-transferring flavoprotein + 61 CO2  (mitochondrion)
   Genes: GCDH

17. R00716_cytosol, EC 1.5.1.8
   N6-(L-1,3-Dicarboxypropyl)-L-lysine + NADP+ + H2O => L-Lysine + 2-Oxoglutarate + NADPH + H+  (cytosol)
   Genes: AASS

18. R01939_cytosol, EC 2.6.1.7
   L-2-Aminoadipate + 2-Oxoglutarate => 2-Oxoadipate + L-Glutamate  (cytosol)
   Genes: TAT

19. R01933_cytosol, EC 1.8.1.4
   NAD+ + CoA + 2-Oxoadipate => NADH + CO2 + Glutaryl-CoA  (cytosol)
   Genes: DLST or DLD or OGDH

20. R02397_cytosol, EC 1.14.11.1
   4-Trimethylammoniobutanoate + 2-Oxoglutarate + Oxygen => Carnitine + Succinate + CO2  (cytosol)
   Genes: BBOX1

21. R03376_cytosol, EC 1.14.11.4
   Protein lysine + 2-Oxoglutarate + Oxygen => Procollagen 5-hydroxy-L-lysine + Succinate + CO2  (cytosol)
   Genes: COLGALT2 or JMJD6 or PLOD1 or COLGALT1

22. R03380_cytosol, EC 2.4.1.50
   UDP-alpha-D-galactose + Procollagen 5-hydroxy-L-lysine => UDP + 5-(D-Galactosyloxy)-L-lysine-procollagen + H+  (cytosol)
   Genes: COLGALT2 or JMJD6 or PLOD1 or COLGALT1

23. R03451_cytosol, EC 1.14.11.8
   N6,N6,N6-Trimethyl-L-lysine + 2-Oxoglutarate + Oxygen => (3S)-3-Hydroxy-N6,N6,N6-trimethyl-L-lysine + Succinate + CO2  (cytosol)
   Genes: TMLHE

24. R00716_mitochondria, EC 1.5.1.8
   N6-(L-1,3-Dicarboxypropyl)-L-lysine + NADP+ + H2O => L-Lysine + 2-Oxoglutarate + NADPH + H+  (mitochondrion)
   Genes: AASS

25. R01939_mitochondria, EC 2.6.1.7
   L-2-Aminoadipate + 2-Oxoglutarate => 2-Oxoadipate + L-Glutamate  (mitochondrion)
   Genes: AADAT

26. R00716_nucleus, EC 1.5.1.8
   N6-(L-1,3-Dicarboxypropyl)-L-lysine + NADP+ + H2O => L-Lysine + 2-Oxoglutarate + NADPH + H+  (nucleus)
   Genes: AASS

27. R03376_nucleus, EC 1.14.11.4
   Protein lysine + 2-Oxoglutarate + Oxygen => Procollagen 5-hydroxy-L-lysine + Succinate + CO2  (nucleus)
   Genes: JMJD6

28. R03380_nucleus, EC 2.4.1.50
   UDP-alpha-D-galactose + Procollagen 5-hydroxy-L-lysine => UDP + 5-(D-Galactosyloxy)-L-lysine-procollagen + H+  (nucleus)
   Genes: JMJD6

29. R03378_cytosol, EC 2.7.1.81
   GTP + L-Hydroxylysine => GDP + 5-Phosphooxy-L-lysine  (cytosol)

30. R10270_cytosol, EC 4.2.3.134
   5-Phosphooxy-L-lysine + H2O => L-2-Aminoadipate 6-semialdehyde + Ammonia + Orthophosphate + H+  (cytosol)

31. R02313_cytosol, EC 1.5.1.8
   N6-(L-1,3-Dicarboxypropyl)-L-lysine + NAD+ + H2O => L-Glutamate + L-2-Aminoadipate 6-semialdehyde + NADH + H+  (cytosol)
   Genes: AASS

32. R02313_mitochondria, EC 1.5.1.8
   N6-(L-1,3-Dicarboxypropyl)-L-lysine + NAD+ + H2O => L-Glutamate + L-2-Aminoadipate 6-semialdehyde + NADH + H+  (mitochondrion)
   Genes: AASS

33. R02313_nucleus, EC 1.5.1.8
   N6-(L-1,3-Dicarboxypropyl)-L-lysine + NAD+ + H2O => L-Glutamate + L-2-Aminoadipate 6-semialdehyde + NADH + H+  (nucleus)
   Genes: AASS

34. R02204_cytosol, EC 1.5.3.1
   2 L-Pipecolate + 3 Oxygen => 2 (S)-2,3,4,5-Tetrahydropyridine-2-carboxylate + 3 Hydrogen peroxide  (cytosol)
   Genes: PIPOX

35. R03283_cytosol, EC 1.2.1.3
   4-Trimethylammoniobutanal + 2 NAD+ + H2O => 4-Trimethylammoniobutanoate + 2 NADH + H+  (cytosol)
   Genes: ALDH3B1 or ALDH3B2 or ALDH7A1 or ALDH3A2 or ALDH1B1 or L or ALDH9A1 or ALDH3A1

36. R03283_mitochondria, EC 1.2.1.3
   4-Trimethylammoniobutanal + 2 NAD+ + H2O => 4-Trimethylammoniobutanoate + 2 NADH + H+  (mitochondrion)
   Genes: ALDH2

37. R03283_extracellular, EC 1.2.1.3
   4-Trimethylammoniobutanal + 2 NAD+ + H2O => 4-Trimethylammoniobutanoate + 2 NADH + H+  (extracellular space)
   Genes: ALDH2

Genes: TAT, AADAT, BBOX1, KMT2D, SETD1B, KMT2E, ASH1L, PRDM7, EHMT1, SUV39H1, SMYD2, SMYD1, SETD1A, SETMAR, KMT2C, PRDM9, KMT5C, SETD2, EHMT2, KMT2B, KMT2A, EZH1, SMYD3, SETDB2, EZH2, SUV39H2, NSD2, NSD1, NSD3, DOT1L, KMT5B, PRDM2, KMT5A, MECOM, SETD7, PRDM16, COLGALT2, JMJD6, PLOD1, COLGALT1, PLOD3, PLOD2, DLST, DLD, OGDH, GCDH, AASS, TMLHE, PIPOX, SETDB1, ALDH3B1, ALDH3B2, ALDH7A1, ALDH3A2, ALDH1B1, L, ALDH9A1, ALDH3A1, ALDH2